AGORA2 Escherichia coli PA9: Valine, leucine, and isoleucine metabolism
Organism: Escherichia coli PA9
29 reactions and 28 genes.

- 2 isobutyryl-CoA(4-) + O2 → 2 2-Methylprop-2-enoyl-CoA + 2 H2O in the cytosol. acyl-CoA dehydrogenase (Isobutiryl-CoA) (EC 1.3.8.1), encoded by ECPA9_RS23245. MetaNetX MNXR428.
- (R)-2,3-Dihydroxy-3-methylbutanoate → 3-methyl-2-oxobutanoate + H2O in the cytosol. dihydroxy-acid dehydratase (2,3-dihydroxy-3-methylbutanoate) (EC 4.2.1.9), encoded by 1005493.3.4785.peg. MetaNetX MNXR68691.
- 3-Carboxy-3-hydroxy-4-methylpentanoate + CoA + H+ ⇌ 3-methyl-2-oxobutanoate + Acetyl-CoA + H2O in the cytosol. 3-methyl-2-oxobutanoate synthase (EC 2.3.3.13, 4.1.3.12), encoded by 1005493.3.208.peg. MetaNetX MNXR3135.
- 2-Oxoglutarate + L-valine ⇌ 3-methyl-2-oxobutanoate + L-glutamate in the cytosol. Valine Transaminase (EC 2.6.1.42, 2.6.1.6), encoded by 1005493.3.4784_18.peg. KEGG R01214; MetaNetX MNXR96230.
- Pyruvate + L-valine ⇌ 3-methyl-2-oxobutanoate + L-alanine in the cytosol. Valine-pyruvate aminotransferase, reversible (EC 2.6.1.66), encoded by 1005493.3.4523.peg. MetaNetX MNXR5342.
- 2-Oxoglutarate + L-isoleucine ⇌ 3-methyl-2-oxopentanoate + L-glutamate in the cytosol. Isoleucine Transaminase (EC 2.6.1.42), encoded by 1005493.3.4784_18.peg. Rhea 24804; KEGG R02199; MetaNetX MNXR96228.
- 3-methyl-2-oxopentanoate + CoA + NAD+ → 2-methylbutanoyl-CoA(4-) + CO2 + NADH in the cytosol. 2-oxoisovalerate dehydrogenase (acylating; 3-methyl-2-oxopentanoate) (EC 1.2.1.25), no gene assigned. MetaNetX MNXR79602.
- 2 2-methylbutanoyl-CoA(4-) + O2 → 2 2-methylcrotonoyl-CoA(4-) + 2 H2O in the cytosol. (S)-2-methylbutanoyl-CoA:oxygen 2,3-oxidoreductase (EC 1.3.8.1), encoded by ECPA9_RS23245. MetaNetX MNXR79601.
- 2-Oxoglutarate + L-leucine ⇌ 4-methyl-2-oxopentanoate + L-glutamate in the cytosol. Leucine Transaminase (EC 2.6.1.42, 2.6.1.6, 2.6.1.67), encoded by 1005493.3.4784_18.peg. Rhea 18324; KEGG R01090; MetaNetX MNXR96229.
- 4-methyl-2-oxopentanoate + CoA + NAD+ ⇌ CO2 + Isovaleryl-CoA + NADH in the cytosol. 2-oxoisovalerate dehydrogenase (acylating; 4-methyl-2-oxopentaoate) (EC 1.2.1.25), no gene assigned. MetaNetX MNXR3955.
- 3-hydroxy-2-methylpropanoate + NAD+ → 2-methyl-3-oxopropanoate + H+ + NADH in the cytosol. 3 hydroxyisobutyrate dehydrogenase (EC 1.1.1.31), encoded by ECPA9_RS10205 or ECPA9_RS02470. MetaNetX MNXR2960.
- D-erythro-3-Methylmalate + NAD+ → 2-Oxobutanoate + CO2 + NADH in the cytosol. (2R,3S)-3-methylmalate:NAD+ oxidoreductase, encoded by 1005493.3.207.peg.
- 2-Oxobutanoate + Hydroxy ethyl Thiamin diphosphate ⇌ (S)-2-Aceto-2-hydroxybutanoate + Thiamine diphosphate in the cytosol. (S)-2-Aceto-2-hydroxybutanoate pyruvate-lyase (carboxylating) (EC 2.2.1.6), encoded by 1005493.3.211_6.peg or 1005493.3.212_7.peg or 1005493.3.4694_7.peg or 1005493.3.4695_6.peg or 1005493.3.4782_6.peg or 1005493.3.4783_7.peg. MetaNetX MNXR79679.
- (S)-2-Aceto-2-hydroxybutanoate ⇌ (R)-3-Hydroxy-3-methyl-2-oxopentanoate in the cytosol. (S)-2-Aceto-2-hydroxybutanoate isomerase (EC 1.1.1.86, 5.4.99.3), encoded by ECPA9_RS02825. MetaNetX MNXR76597.
- (R)-2,3-Dihydroxy-3-methylpentanoate + NADP+ ⇌ (R)-3-Hydroxy-3-methyl-2-oxopentanoate + H+ + NADPH in the cytosol. (R)-2,3-Dihydroxy-3-methylpentanoate:NADP+ oxidoreductase (EC 1.1.1.86), encoded by ECPA9_RS02825. MetaNetX MNXR83171.
- (S)-2-Aceto-2-hydroxybutanoate + H+ + NADPH ⇌ (R)-2,3-Dihydroxy-3-methylpentanoate + NADP+ in the cytosol. ketol-acid reductoisomerase (2-Acetolactate) (EC 1.1.1.86), encoded by 1005493.3.4788.peg.
- (R)-2,3-Dihydroxy-3-methylpentanoate → 3-methyl-2-oxopentanoate + H2O in the cytosol. Dihydroxy-acid dehydratase (2,3-dihydroxy-3-methylpentanoate) (EC 4.2.1.9), encoded by 1005493.3.4785.peg. MetaNetX MNXR79704.
- H+ + Pyruvate + Thiamine diphosphate → CO2 + Hydroxy ethyl Thiamin diphosphate in the cytosol. pyruvatethiamin diphosphate acetaldehydetransferase (EC 2.2.1.6), encoded by ((ECPA9_RS03285 or ECPA9_RS02855 or ECPA9_RS24085) and (ECPA9_RS02850 or ECPA9_RS03290 or ECPA9_RS24080)) or ECPA9_RS23915. MetaNetX MNXR73600.
- (S)-2-Acetolactate + Thiamine diphosphate ⇌ Hydroxy ethyl Thiamin diphosphate + Pyruvate in the cytosol. 2-Acetolactate pyruvate-lyase (carboxylating) (EC 2.2.1.6), encoded by 1005493.3.211_6.peg or 1005493.3.212_7.peg or 1005493.3.4694_7.peg or 1005493.3.4695_6.peg or 1005493.3.4782_6.peg or 1005493.3.4783_7.peg. MetaNetX MNXR70454.
- S-Acetyldihydrolipoamide + Thiamine diphosphate → Hydroxy ethyl Thiamin diphosphate + lipoamide in the cytosol. Lipoamide synthase (EC 1.2.4.1), encoded by ECPA9_RS23915. MetaNetX MNXR79609.
- 3-Carboxy-2-hydroxy-4-methylpentanoate + NAD+ ⇌ 3-Carboxy-4-methyl-2-oxopentanoate + H+ + NADH in the cytosol. 3-isopropylmalate dehydrogenase (EC 1.1.1.85), encoded by 1005493.3.207.peg. MetaNetX MNXR3132.
- 3-Carboxy-4-methyl-2-oxopentanoate + H+ → 4-methyl-2-oxopentanoate + CO2 in the cytosol. 2-Oxo-4-methyl-3-carboxypentanoate decarboxylation (EC 1.1.1.85), no gene assigned. MetaNetX MNXR3962.
- 3-Carboxy-2-hydroxy-4-methylpentanoate ⇌ 2-Isopropylmaleate + H2O in the cytosol. 3-isopropylmalate dehydratase (EC 4.2.1.33), encoded by 1005493.3.205_16.peg or 1005493.3.206_15.peg. MetaNetX MNXR3134.
- 2-Isopropylmaleate + H2O ⇌ 3-Carboxy-3-hydroxy-4-methylpentanoate in the cytosol. 2-isopropylmalate hydratase (EC 4.2.1.33), encoded by 1005493.3.205_16.peg or 1005493.3.206_15.peg. MetaNetX MNXR3133.
- (R)-2,3-Dihydroxy-3-methylbutanoate + NADP+ ⇌ (S)-2-Acetolactate + H+ + NADPH in the cytosol. ketol-acid reductoisomerase (2,3-dihydroxy-3-methylbutanoate) (EC 1.1.1.86), encoded by 1005493.3.4788.peg. MetaNetX MNXR69294.
- (S)-2-Acetolactate ⇌ 2-Oxo-3-hydroxyisovalerate in the cytosol. (S)-2-Acetolactate isomerase (EC 5.4.99.3, 1.1.1.86), encoded by 1005493.3.4788.peg. MetaNetX MNXR74397.
- (R)-2,3-Dihydroxy-3-methylbutanoate + NADP+ ⇌ 2-Oxo-3-hydroxyisovalerate + H+ + NADPH in the cytosol. ketol-acid reductoisomerase (2,3-dihydroxy-3-methylbutanoate) (EC 1.1.1.86), encoded by 1005493.3.4788.peg. MetaNetX MNXR74267.
- 2-methylacetoacetyl-CoA(4-) + CoA → Acetyl-CoA + Propanoyl-CoA in the cytosol. 2-Methylacetyl-CoA thiolase (EC 2.3.1.16), encoded by ECPA9_RS10200 or ECPA9_RS02475. MetaNetX MNXR342.
- H+ + (S)-methylmalonyl-CoA(5-) → CO2 + Propanoyl-CoA in the cytosol. Methylmalonyl Coenzyme A Decarboxylase (EC 4.1.1.9), encoded by ECPA9_RS07235. MetaNetX MNXR74464.